Path2Models BMID000000140281: Tyrosine metabolism
Organism: Thermocrinis albus (strain DSM 14484 / JCM 11386 / HI 11/12)
4 reactions and 3 genes.
The model assigns no subsystems; reactions are grouped by the KEGG pathway of their KEGG reaction, so a group may be only a fragment of its pathway. Arrows are two-way because the pipeline did not curate directions.

- 3,4-dihydroxyphenylethyleneglycol + NAD(+) ⇌ H(+) + NADH(2-) + 3,4-dihydroxymandelaldehyde in the intracellular. 3,4-dihydroxyphenylethyleneglycol:NAD+ oxidoreductase (EC 1.1.1.1), encoded by Thal_0399.
- 2-oxoglutarate + L-tyrosine zwitterion ⇌ 3-(4-hydroxyphenyl)pyruvate + L-glutamate in the intracellular. L-tyrosine:2-oxoglutarate aminotransferase (EC 2.6.1.1, 2.6.1.5, 2.6.1.57, 2.6.1.9), encoded by Thal_0034 or Thal_0328.
- H(+) + H2O + dioxygen + L-tyrosine zwitterion ⇌ H(+) + NH4(+) + 3-(4-hydroxyphenyl)pyruvate + hydrogen peroxide in the intracellular. L-Tyrosine:oxygen oxidoreductase (deaminating) (EC 1.4.3.2), encoded by Thal_0034 or Thal_0328.
- pyruvate + L-tyrosine zwitterion ⇌ 3-(4-hydroxyphenyl)pyruvate + L-alanine zwitterion in the intracellular. L-tyrosine:pyruvate aminotransferase (EC 2.6.1.58), encoded by Thal_0034 or Thal_0328.